# Fatty acid biosynthesis - Chlamydia trachomatis L1/224
KEGG pathway ctlx00061
Organism: Chlamydia trachomatis L1/224 (Prokaryotes > Bacteria > Chlamydiota > Chlamydia)
Projected from a reference pathway through KEGG orthologs, so not all of it need apply to this organism.
Class: Metabolism > Lipid metabolism

## Fatty acid biosynthesis, elongation (module M00083, complete in this genome)
1. Acetyl-[acyl-carrier protein] + Malonyl-[acyl-carrier protein] => Acetoacetyl-[acp]. Acetyl-[acyl-carrier protein] + Malonyl-[acyl-carrier protein] <=> Acetoacetyl-[acp] + CO2 + Acyl-carrier protein (R04355, EC 2.3.1.179). Catalysed by 3-oxoacyl-[acyl-carrier-protein] synthase II: L1224_00819.
2. Acetoacetyl-[acp] <=> (3R)-3-Hydroxybutanoyl-[acyl-carrier protein]. (3R)-3-Hydroxybutanoyl-[acyl-carrier protein] + NADP+ <=> Acetoacetyl-[acp] + NADPH + H+ (R04533, EC 1.1.1.100). Catalysed by 3-oxoacyl-[acyl-carrier protein] reductase: L1224_00242.
3. (3R)-3-Hydroxybutanoyl-[acyl-carrier protein] <=> But-2-enoyl-[acyl-carrier protein]. (3R)-3-Hydroxybutanoyl-[acyl-carrier protein] <=> But-2-enoyl-[acyl-carrier protein] + H2O (R04428, EC 4.2.1.59). Catalysed by 3-hydroxyacyl-[acyl-carrier-protein] dehydratase: L1224_00559.
4. But-2-enoyl-[acyl-carrier protein] <=> Butyryl-[acp]. Butyryl-[acp] + NAD+ <=> But-2-enoyl-[acyl-carrier protein] + NADH + H+ (R04429, EC 1.3.1.9). Catalysed by enoyl-[acyl-carrier protein] reductase I: L1224_00105. Alternatively: Butyryl-[acp] + NADP+ <=> But-2-enoyl-[acyl-carrier protein] + NADPH + H+ (R04430, EC 1.3.1.10). Catalysed by enoyl-[acyl-carrier protein] reductase I: L1224_00105.
5. Butyryl-[acp] + Malonyl-[acyl-carrier protein] => 3-Oxohexanoyl-[acp]. Butyryl-[acp] + Malonyl-[acyl-carrier protein] <=> 3-Oxohexanoyl-[acp] + CO2 + Acyl-carrier protein (R04952, EC 2.3.1.179). Catalysed by 3-oxoacyl-[acyl-carrier-protein] synthase II: L1224_00819.
6. 3-Oxohexanoyl-[acp] <=> (3R)-3-Hydroxyhexanoyl-[acyl-carrier protein]. (3R)-3-Hydroxyhexanoyl-[acyl-carrier protein] + NADP+ <=> 3-Oxohexanoyl-[acp] + NADPH + H+ (R04953, EC 1.1.1.100). Catalysed by 3-oxoacyl-[acyl-carrier protein] reductase: L1224_00242.
7. (3R)-3-Hydroxyhexanoyl-[acyl-carrier protein] <=> trans-Hex-2-enoyl-[acp]. (3R)-3-Hydroxyhexanoyl-[acyl-carrier protein] <=> trans-Hex-2-enoyl-[acp] + H2O (R04954, EC 4.2.1.59). Catalysed by 3-hydroxyacyl-[acyl-carrier-protein] dehydratase: L1224_00559.
8. trans-Hex-2-enoyl-[acp] <=> Hexanoyl-[acp]. Hexanoyl-[acp] + NAD+ <=> trans-Hex-2-enoyl-[acp] + NADH + H+ (R04955, EC 1.3.1.9). Catalysed by enoyl-[acyl-carrier protein] reductase I: L1224_00105. Alternatively: Hexanoyl-[acp] + NADP+ <=> trans-Hex-2-enoyl-[acp] + NADPH + H+ (R04956, EC 1.3.1.10). Catalysed by enoyl-[acyl-carrier protein] reductase I: L1224_00105.
9. Hexanoyl-[acp] + Malonyl-[acyl-carrier protein] => 3-Oxooctanoyl-[acp]. Hexanoyl-[acp] + Malonyl-[acyl-carrier protein] <=> 3-Oxooctanoyl-[acp] + CO2 + Acyl-carrier protein (R04957, EC 2.3.1.179). Catalysed by 3-oxoacyl-[acyl-carrier-protein] synthase II: L1224_00819.
10. 3-Oxooctanoyl-[acp] <=> (3R)-3-Hydroxyoctanoyl-[acyl-carrier protein]. (3R)-3-Hydroxyoctanoyl-[acyl-carrier protein] + NADP+ <=> 3-Oxooctanoyl-[acp] + NADPH + H+ (R04536, EC 1.1.1.100). Catalysed by 3-oxoacyl-[acyl-carrier protein] reductase: L1224_00242.
11. (3R)-3-Hydroxyoctanoyl-[acyl-carrier protein] <=> trans-Oct-2-enoyl-[acp]. (3R)-3-Hydroxyoctanoyl-[acyl-carrier protein] <=> trans-Oct-2-enoyl-[acp] + H2O (R04537, EC 4.2.1.59). Catalysed by 3-hydroxyacyl-[acyl-carrier-protein] dehydratase: L1224_00559.
12. trans-Oct-2-enoyl-[acp] <=> Octanoyl-[acp]. Octanoyl-[acp] + NAD+ <=> trans-Oct-2-enoyl-[acp] + NADH + H+ (R04958, EC 1.3.1.9). Catalysed by enoyl-[acyl-carrier protein] reductase I: L1224_00105. Alternatively: Octanoyl-[acp] + NADP+ <=> trans-Oct-2-enoyl-[acp] + NADPH + H+ (R04959, EC 1.3.1.10). Catalysed by enoyl-[acyl-carrier protein] reductase I: L1224_00105.
13. Octanoyl-[acp] + Malonyl-[acyl-carrier protein] => 3-Oxodecanoyl-[acp]. Octanoyl-[acp] + Malonyl-[acyl-carrier protein] <=> 3-Oxodecanoyl-[acp] + CO2 + Acyl-carrier protein (R04960, EC 2.3.1.179). Catalysed by 3-oxoacyl-[acyl-carrier-protein] synthase II: L1224_00819.
14. 3-Oxodecanoyl-[acp] <=> (3R)-3-Hydroxydecanoyl-[acyl-carrier protein]. (3R)-3-Hydroxydecanoyl-[acyl-carrier protein] + NADP+ <=> 3-Oxodecanoyl-[acp] + NADPH (R04534, EC 1.1.1.100). Catalysed by 3-oxoacyl-[acyl-carrier protein] reductase: L1224_00242.
15. (3R)-3-Hydroxydecanoyl-[acyl-carrier protein] <=> trans-Dec-2-enoyl-[acp]. (3R)-3-Hydroxydecanoyl-[acyl-carrier protein] <=> trans-Dec-2-enoyl-[acp] + H2O (R04535, EC 4.2.1.59). Catalysed by 3-hydroxyacyl-[acyl-carrier-protein] dehydratase: L1224_00559.
16. trans-Dec-2-enoyl-[acp] <=> Decanoyl-[acp]. Decanoyl-[acp] + NAD+ <=> trans-Dec-2-enoyl-[acp] + NADH + H+ (R04961, EC 1.3.1.9). Catalysed by enoyl-[acyl-carrier protein] reductase I: L1224_00105. Alternatively: Decanoyl-[acp] + NADP+ <=> trans-Dec-2-enoyl-[acp] + NADPH + H+ (R04962, EC 1.3.1.10). Catalysed by enoyl-[acyl-carrier protein] reductase I: L1224_00105.
17. Decanoyl-[acp] + Malonyl-[acyl-carrier protein] => 3-Oxododecanoyl-[acp]. Decanoyl-[acp] + Malonyl-[acyl-carrier protein] <=> 3-Oxododecanoyl-[acp] + CO2 + Acyl-carrier protein (R04963, EC 2.3.1.179). Catalysed by 3-oxoacyl-[acyl-carrier-protein] synthase II: L1224_00819.
18. 3-Oxododecanoyl-[acp] <=> (3R)-3-Hydroxydodecanoyl-[acyl-carrier protein]. (3R)-3-Hydroxydodecanoyl-[acyl-carrier protein] + NADP+ <=> 3-Oxododecanoyl-[acp] + NADPH + H+ (R04964, EC 1.1.1.100). Catalysed by 3-oxoacyl-[acyl-carrier protein] reductase: L1224_00242.
19. (3R)-3-Hydroxydodecanoyl-[acyl-carrier protein] <=> trans-Dodec-2-enoyl-[acp]. (3R)-3-Hydroxydodecanoyl-[acyl-carrier protein] <=> trans-Dodec-2-enoyl-[acp] + H2O (R04965, EC 4.2.1.59). Catalysed by 3-hydroxyacyl-[acyl-carrier-protein] dehydratase: L1224_00559.
20. trans-Dodec-2-enoyl-[acp] <=> Dodecanoyl-[acyl-carrier protein]. Dodecanoyl-[acyl-carrier protein] + NAD+ <=> trans-Dodec-2-enoyl-[acp] + NADH + H+ (R04724, EC 1.3.1.9). Catalysed by enoyl-[acyl-carrier protein] reductase I: L1224_00105. Alternatively: Dodecanoyl-[acyl-carrier protein] + NADP+ <=> trans-Dodec-2-enoyl-[acp] + NADPH + H+ (R04725, EC 1.3.1.10). Catalysed by enoyl-[acyl-carrier protein] reductase I: L1224_00105.
21. Dodecanoyl-[acyl-carrier protein] + Malonyl-[acyl-carrier protein] => 3-Oxotetradecanoyl-[acp]. Dodecanoyl-[acyl-carrier protein] + Malonyl-[acyl-carrier protein] <=> 3-Oxotetradecanoyl-[acp] + CO2 + Acyl-carrier protein (R04726, EC 2.3.1.179). Catalysed by 3-oxoacyl-[acyl-carrier-protein] synthase II: L1224_00819.
22. 3-Oxotetradecanoyl-[acp] <=> (3R)-3-Hydroxytetradecanoyl-[acyl-carrier protein]. (3R)-3-Hydroxytetradecanoyl-[acyl-carrier protein] + NADP+ <=> 3-Oxotetradecanoyl-[acp] + NADPH + H+ (R04566, EC 1.1.1.100). Catalysed by 3-oxoacyl-[acyl-carrier protein] reductase: L1224_00242.
23. (3R)-3-Hydroxytetradecanoyl-[acyl-carrier protein] <=> trans-Tetradec-2-enoyl-[acp]. (3R)-3-Hydroxytetradecanoyl-[acyl-carrier protein] <=> trans-Tetradec-2-enoyl-[acp] + H2O (R04568, EC 4.2.1.59). Catalysed by 3-hydroxyacyl-[acyl-carrier-protein] dehydratase: L1224_00559.
24. trans-Tetradec-2-enoyl-[acp] <=> Tetradecanoyl-[acp]. Tetradecanoyl-[acp] + NAD+ <=> trans-Tetradec-2-enoyl-[acp] + NADH + H+ (R04966, EC 1.3.1.9). Catalysed by enoyl-[acyl-carrier protein] reductase I: L1224_00105. Alternatively: Tetradecanoyl-[acp] + NADP+ <=> trans-Tetradec-2-enoyl-[acp] + NADPH + H+ (R04967, EC 1.3.1.10). Catalysed by enoyl-[acyl-carrier protein] reductase I: L1224_00105.
25. Tetradecanoyl-[acp] + Malonyl-[acyl-carrier protein] => 3-Oxohexadecanoyl-[acp]. Tetradecanoyl-[acp] + Malonyl-[acyl-carrier protein] <=> 3-Oxohexadecanoyl-[acp] + CO2 + Acyl-carrier protein (R04968, EC 2.3.1.179). Catalysed by 3-oxoacyl-[acyl-carrier-protein] synthase II: L1224_00819.
26. 3-Oxohexadecanoyl-[acp] <=> (3R)-3-Hydroxypalmitoyl-[acyl-carrier protein]. (3R)-3-Hydroxypalmitoyl-[acyl-carrier protein] + NADP+ <=> 3-Oxohexadecanoyl-[acp] + NADPH + H+ (R04543, EC 1.1.1.100). Catalysed by 3-oxoacyl-[acyl-carrier protein] reductase: L1224_00242.
27. (3R)-3-Hydroxypalmitoyl-[acyl-carrier protein] <=> trans-Hexadec-2-enoyl-[acp]. (3R)-3-Hydroxypalmitoyl-[acyl-carrier protein] <=> trans-Hexadec-2-enoyl-[acp] + H2O (R04544, EC 4.2.1.59). Catalysed by 3-hydroxyacyl-[acyl-carrier-protein] dehydratase: L1224_00559.
28. trans-Hexadec-2-enoyl-[acp] <=> Hexadecanoyl-[acp]. Hexadecanoyl-[acp] + NAD+ <=> trans-Hexadec-2-enoyl-[acp] + NADH + H+ (R04969, EC 1.3.1.9). Catalysed by enoyl-[acyl-carrier protein] reductase I: L1224_00105. Alternatively: Hexadecanoyl-[acp] + NADP+ <=> trans-Hexadec-2-enoyl-[acp] + NADPH + H+ (R04970, EC 1.3.1.10). Catalysed by enoyl-[acyl-carrier protein] reductase I: L1224_00105.

## Fatty acid biosynthesis, initiation (module M00082, complete in this genome)
1. Acetyl-CoA <=> Malonyl-CoA. ATP + Acetyl-CoA + HCO3- <=> ADP + Orthophosphate + Malonyl-CoA (R00742, EC 6.4.1.2). Catalysed by acetyl-CoA carboxylase, biotin carboxylase subunit: L1224_00126; acetyl-CoA carboxylase carboxyl transferase subunit alpha: L1224_00270; acetyl-CoA carboxylase carboxyl transferase subunit beta: L1224_00298; acetyl-CoA carboxylase biotin carboxyl carrier protein: L1224_00125.
2. Malonyl-CoA => Malonyl-[acyl-carrier protein]. Malonyl-CoA + Acyl-carrier protein <=> CoA + Malonyl-[acyl-carrier protein] (R01626, EC 2.3.1.39). Catalysed by [acyl-carrier-protein] S-malonyltransferase: L1224_00243.
3. From the substrate of step 1: Acetyl-CoA => Acetyl-[acyl-carrier protein]. Reaction R01624. No gene is listed for this step.
4. Acetyl-[acyl-carrier protein] + Malonyl-[acyl-carrier protein] => Acetoacetyl-[acp]. Reaction R04355 (L1224_00819), as in step 1 of module M00083.
* Alternative to steps 3-4: Acetyl-CoA + Malonyl-[acyl-carrier protein] => Acetoacetyl-[acp]. Acetyl-CoA + Malonyl-[acyl-carrier protein] <=> Acetoacetyl-[acp] + CoA + CO2 (R10707, EC 2.3.1.180). Catalysed by 3-oxoacyl-[acyl-carrier-protein] synthase III: L1224_00244.

## Further reactions
* Acyl-[acyl-carrier protein] + Malonyl-[acyl-carrier protein] => 3-Oxoacyl-[acyl-carrier protein]. Acyl-[acyl-carrier protein] + Malonyl-[acyl-carrier protein] <=> 3-Oxoacyl-[acyl-carrier protein] + CO2 + Acyl-carrier protein (R02768, EC 2.3.1.179). Catalysed by 3-oxoacyl-[acyl-carrier-protein] synthase II: L1224_00819.
* 3-Oxoacyl-[acyl-carrier protein] <=> (3R)-3-Hydroxyacyl-[acyl-carrier protein]. (3R)-3-Hydroxyacyl-[acyl-carrier protein] + NADP+ <=> 3-Oxoacyl-[acyl-carrier protein] + NADPH + H+ (R02767, EC 1.1.1.100). Catalysed by 3-oxoacyl-[acyl-carrier protein] reductase: L1224_00242.
* (3R)-3-Hydroxyacyl-[acyl-carrier protein] <=> trans-2,3-Dehydroacyl-[acyl-carrier protein]. (3R)-3-Hydroxyacyl-[acyl-carrier protein] <=> trans-2,3-Dehydroacyl-[acyl-carrier protein] + H2O (R10208, EC 4.2.1.59). Catalysed by 3-hydroxyacyl-[acyl-carrier-protein] dehydratase: L1224_00559.
* trans-2,3-Dehydroacyl-[acyl-carrier protein] <=> Acyl-[acyl-carrier protein]. Acyl-[acyl-carrier protein] + NAD+ <=> trans-2,3-Dehydroacyl-[acyl-carrier protein] + NADH + H+ (R01403, EC 1.3.1.9). Catalysed by enoyl-[acyl-carrier protein] reductase I: L1224_00105.
* trans-2,3-Dehydroacyl-[acyl-carrier protein] <=> Acyl-[acyl-carrier protein]. Acyl-[acyl-carrier protein] + NADP+ <=> trans-2,3-Dehydroacyl-[acyl-carrier protein] + NADPH + H+ (R01404, EC 1.3.1.10). Catalysed by enoyl-[acyl-carrier protein] reductase I: L1224_00105.
* Hexadecanoyl-[acp] + Malonyl-[acyl-carrier protein] => 3-Oxostearoyl-[acp]. Hexadecanoyl-[acp] + Malonyl-[acyl-carrier protein] <=> 3-Oxostearoyl-[acp] + Acyl-carrier protein + CO2 (R07762, EC 2.3.1.179). Catalysed by 3-oxoacyl-[acyl-carrier-protein] synthase II: L1224_00819.
* 3-Oxostearoyl-[acp] <=> (3R)-3-Hydroxyoctadecanoyl-[acyl-carrier protein]. 3-Oxostearoyl-[acp] + NADPH + H+ <=> (3R)-3-Hydroxyoctadecanoyl-[acyl-carrier protein] + NADP+ (R07763, EC 1.1.1.100). Catalysed by 3-oxoacyl-[acyl-carrier protein] reductase: L1224_00242.
* (3R)-3-Hydroxyoctadecanoyl-[acyl-carrier protein] <=> (2E)-Octadecenoyl-[acp]. (3R)-3-Hydroxyoctadecanoyl-[acyl-carrier protein] <=> (2E)-Octadecenoyl-[acp] + H2O (R07764, EC 2.3.1.-, 4.2.1.-). Catalysed by 3-hydroxyacyl-[acyl-carrier-protein] dehydratase: L1224_00559.
* (2E)-Octadecenoyl-[acp] <=> Octadecanoyl-[acyl-carrier protein]. (2E)-Octadecenoyl-[acp] + NADH + H+ <=> Octadecanoyl-[acyl-carrier protein] + NAD+ (R07765, EC 1.3.1.9). Catalysed by enoyl-[acyl-carrier protein] reductase I: L1224_00105.

## Other genes on the map
* L1224_00241: acyl carrier protein [K02078]

## Modules complete in this genome
* Fatty acid biosynthesis, initiation (M00082)
* Fatty acid biosynthesis, elongation (M00083)
